One subsystem of iIS312 (SBRG/bigg_models_data), a genome-scale metabolic model of an organism or community that the file does not name: 20 reactions and 15 genes.

1. glucose-6-phosphatedehydrogenase, EC 1.1.1.363, 1.1.1.388
   g6p DASH B c + Nicotinamide adenine dinucleotide phosphate → 6-phospho-D-glucono-1,5-lactone + H+ + Nicotinamide adenine dinucleotide phosphate - reduced  (cytosol)
   Genes: TCDM_11676

2. _6-phosphogluconolactonase, EC 3.1.1.31
   6-phospho-D-glucono-1,5-lactone + H2O → 6-Phospho-D-gluconate + H+  (cytosol)
   Genes: TCDM_11574

3. phosphogluconatedehydrogenase
   6-Phospho-D-gluconate + Nicotinamide adenine dinucleotide phosphate → CO2 + Nicotinamide adenine dinucleotide phosphate - reduced + ru5p DASH D c  (cytosol)
   Genes: TCDM_00158

4. ribulose5-phosphate3-epimerase, EC 5.1.3.1
   ru5p DASH D c ⇌ xu5p DASH D c  (cytosol)
   Genes: TCDM_00120

5. transketolase, EC 2.2.1.1
   Alpha-D-Ribose 5-phosphate + xu5p DASH D c ⇌ Glyceraldehyde 3-phosphate + Sedoheptulose 7-phosphate  (cytosol)
   Genes: TCDM_07253

6. transketolase, EC 2.2.1.1
   D-Erythrose 4-phosphate + xu5p DASH D c ⇌ D-Fructose 6-phosphate + Glyceraldehyde 3-phosphate  (cytosol)
   Genes: TCDM_07253

7. transaldolase
   Glyceraldehyde 3-phosphate + Sedoheptulose 7-phosphate ⇌ D-Erythrose 4-phosphate + D-Fructose 6-phosphate  (cytosol)
   Genes: TCDM_08056

8. ribose-5-phosphateisomerase, EC 5.3.1.6
   Alpha-D-Ribose 5-phosphate ⇌ ru5p DASH D c  (cytosol)
   Genes: TCDM_14453

9. glucose-6-phosphatedehydrogenase,glycosomal
   g6p DASH B x + Nicotinamide adenine dinucleotide phosphate → 6-phospho-D-glucono-1,5-lactone + H+ + Nicotinamide adenine dinucleotide phosphate - reduced  (glycosome)
   Genes: TCDM_11676

10. _6-phosphogluconolactonase,glycosomal
   6-phospho-D-glucono-1,5-lactone + H2O → 6-Phospho-D-gluconate + H+  (glycosome)
   Genes: TCDM_11574

11. gluconatekinase,glycosomal
   ATP C10H12N5O13P3 + glcn DASH D x ⇌ 6-Phospho-D-gluconate + ADP C10H12N5O10P2 + H+  (glycosome)

12. deoxyribokinase,glycosomal
   ATP C10H12N5O13P3 + Deoxyribose C5H10O4 → 2-Deoxy-D-ribose 5-phosphate + ADP C10H12N5O10P2 + H+  (glycosome)
   Genes: TCDM_01953

13. deoxyribose-phosphatealdolase,glycosomal
   2-Deoxy-D-ribose 5-phosphate ⇌ Acetaldehyde + Glyceraldehyde 3-phosphate  (glycosome)

14. transketolase,glycosomal
   D-Erythrose 4-phosphate + xu5p DASH D x ⇌ D-Fructose 6-phosphate + Glyceraldehyde 3-phosphate  (glycosome)
   Genes: TCDM_07253

15. transketolase,glycosomal
   Alpha-D-Ribose 5-phosphate + xu5p DASH D x ⇌ Glyceraldehyde 3-phosphate + Sedoheptulose 7-phosphate  (glycosome)
   Genes: TCDM_07253

16. ribokinase,glycosomal
   ATP C10H12N5O13P3 + rib DASH D x ⇌ ADP C10H12N5O10P2 + H+ + Alpha-D-Ribose 5-phosphate  (glycosome)
   Genes: TCDM_01953

17. ribose-5-phosphateisomerase,glycosomal
   Alpha-D-Ribose 5-phosphate ⇌ ru5p DASH D x  (glycosome)
   Genes: TCDM_14453

18. ribulose5-phosphate3-epimerase,glycosomal
   ru5p DASH D x ⇌ xu5p DASH D x  (glycosome)
   Genes: TCDM_06074

19. phosphopentomutase, EC 5.4.2, 5.4.2.2, 5.4.2.7
   Alpha-D-Ribose 1-phosphate ⇌ Alpha-D-Ribose 5-phosphate  (cytosol)
   Genes: TCDM_02490 or TCDM_14025

20. phosphoribosylpyrophosphatesynthetase, EC 2.7.6.1
   ATP C10H12N5O13P3 + Alpha-D-Ribose 5-phosphate ⇌ AMP C10H12N5O7P + H+ + 5-Phospho-alpha-D-ribose 1-diphosphate  (cytosol)
   Genes: TCDM_01624 or TCDM_02935 or TCDM_04347 or TCDM_07491

Subsystem: Pentose Phosphate Pathway